Methylglyoxal Metabolism in Klebsiella pneumoniae strain KP12777
Subsystem of iYL1228 strain model KP12777, a genome-scale metabolic model of Klebsiella pneumoniae strain KP12777. It holds 5 reactions and 8 genes.

1. Methylglyoxal synthase (MGSA), EC 4.2.3.3
   Dihydroxyacetone phosphate => Methylglyoxal + Phosphate  (cytosol)
   Genes: mgsA

2. Aldose reductase (methylglyoxal) (ALR2), EC 1.1.1, 1.1.1.-
   H+ + Methylglyoxal + Nicotinamide adenine dinucleotide phosphate - reduced => Acetol cytosol + Nicotinamide adenine dinucleotide phosphate  (cytosol)
   Genes: yeaE or yghZ or dkgB or dkgA

3. D-Lactaldehyde:NAD+ 1-oxidoreductase (LALDO2x), EC 1.1.1.78, 1.1.1.79
   H+ + Methylglyoxal + Nicotinamide adenine dinucleotide - reduced => D-Lactaldehyde + Nicotinamide adenine dinucleotide  (cytosol)
   Genes: gldA

4. Lactoylglutathione lyase (LGTHL), EC 4.4.1.5
   Reduced glutathione + Methylglyoxal => (R)-S-Lactoylglutathione  (cytosol)
   Genes: gloA

5. Hydroxyacylglutathione hydrolase (GLYOX), EC 3.1.2.6
   H2O + (R)-S-Lactoylglutathione => Reduced glutathione + H+ + D-Lactate  (cytosol)
   Genes: gloB